AGORA2 Salmonella enterica subsp enterica serovar Agona str 28 O 08: Nitrogen metabolism
Organism: Salmonella enterica subsp enterica serovar Agona str 28 O 08
4 reactions and 4 genes.

- H2O + NAD+ + Ammonium ⇌ 2 H+ + Hydroxylamine + NADH in the cytosol. NADH:hydroxylamine oxidoreductase, encoded by WP_000458785.1 or SA28_RS21530.
- NADH + 2 Nitric oxide + 2 O2 → H+ + NAD+ + 2 Nitrate in the cytosol. nitric oxide dioxygenase (EC 1.14.12.17), encoded by 1265615.3.4497_88.peg.
- NADPH + 2 Nitric oxide + 2 O2 → H+ + NADP+ + 2 Nitrate in the cytosol. nitric oxide dioxygenase (EC 1.14.12.17), encoded by 1265615.3.4497_88.peg.
- H2O + 2 H+ + (-)-Ureidoglycolate → CO2 + glyoxylate + 2 Ammonium in the cytosol. Ureidoglycolate hydrolase (EC 3.5.3.19), encoded by SA28_RS13970.

Genes: WP_000458785.1, SA28_RS21530, 1265615.3.4497_88.peg, SA28_RS13970